# De Novo Triacylglycerol Biosynthesis TG(i-21:0/18:0/i-12:0) (SMP0040929, PW041833)

Organism: Homo sapiens
Category: Metabolic

## Description
A triglyceride (TG, triacylglycerol, TAG, or triacylglyceride) is an ester derived from glycerol and three fatty acids. Triglycerides are the main constituents of body fat in humans and other animals, as well as vegetable fat. They are also present in the blood to enable the bidirectional transference of adipose fat and blood glucose from the liver, and are a major component of human skin oils. (Wikipedia) De novo biosynthesis of triglycerides is also known as the phosphatidic acid pathway, and it is mainly associated with the liver and adipose tissue. All membrane-localized enzymes are coloured dark green in the image. First, dihydroxyacetone phosphate (or glycerone phosphate) from glycolysis is used by the cytosolic enzyme glycerol-3-phosphate dehydrogenase [NAD(+)] to synthesize sn-glycerol 3-phosphate. Second, the mitochondrial outer membrane enzyme glycerol-3-phosphate acyltransferase esterifies an acyl-group to the sn-1 position of sn-glycerol 3-phosphate to form 1-acyl-sn-glycerol 3-phosphate (lysophosphatidic acid or LPA). The next three steps are localized to the endoplasmic reticulum membrane. The enzyme 1-acyl-sn-glycerol-3-phosphate acyltransferase converts LPA into phosphatidic acid (1,2-diacyl-sn-glycerol 3-phosphate) by esterifying an acyl-group to the sn-2 position of the glycerol backbone. Next, magnesium-dependent phosphatidate phosphatase catalyzes the conversion of phosphatidic acid into diacylglycerol. Last, the enzyme diacylglycerol O-acyltransferase synthesizes triacylglycerol from diacylglycerol and a fatty acyl-CoA.

## Reactions and transport
1. NADH + Dihydroxyacetone phosphate + Hydrogen Ion => NAD + Glycerol 3-phosphate; catalysed by Glycerol-3-phosphate dehydrogenase [NAD(+)], cytoplasmic (GPD1)
2. Isoheneicosanoyl-CoA + Glycerol 3-phosphate => Coenzyme A + LPA(i-21:0/0:0); catalysed by Glycerol-3-phosphate acyltransferase 1, mitochondrial (GPAM)
3. Stearoyl-CoA + LPA(i-21:0/0:0) => Coenzyme A + PA(i-21:0/18:0); catalysed by 1-acyl-sn-glycerol-3-phosphate acyltransferase alpha (AGPAT1)
4. Water + PA(i-21:0/18:0) => DG(i-21:0/18:0/0:0) + Phosphate; catalysed by Phosphatidate phosphatase LPIN1 (LPIN1)
5. DG(i-21:0/18:0/0:0) + Isododecanoyl-CoA => Coenzyme A + TG(i-21:0/18:0/i-12:0); catalysed by Diacylglycerol O-acyltransferase 1 (DGAT1)

## Linked pathways
Glycolysis via Dihydroxyacetone phosphate

## Proteins
Glycerol-3-phosphate acyltransferase 1, mitochondrial (GPAM, Q9HCL2); Glycerol-3-phosphate dehydrogenase [NAD(+)], cytoplasmic (GPD1, P21695); 1-acyl-sn-glycerol-3-phosphate acyltransferase alpha (AGPAT1, Q99943); Diacylglycerol O-acyltransferase 1 (DGAT1, O75907); Phosphatidate phosphatase LPIN1 (LPIN1, Q14693)

## Metabolites
Coenzyme A; DG(i-21:0/18:0/0:0); Dihydroxyacetone phosphate; Glycerol 3-phosphate; Hydrogen Ion; Isododecanoyl-CoA; Isoheneicosanoyl-CoA; LPA(i-21:0/0:0); NAD; NADH; PA(i-21:0/18:0); Phosphate; Stearoyl-CoA; TG(i-21:0/18:0/i-12:0); Water

## References
PMID 18238778, PMID 21873652, PMID 16214399, PMID 8944226, PMID 24549054, PMID 7772607, PMID 14702039, PMID 17974005